Path2Models BMID000000141671: Geraniol degradation
Organism: Streptococcus dysgalactiae subsp. equisimilis (strain GGS_124)
2 reactions and 1 gene.
The model assigns no subsystems; reactions are grouped by the KEGG pathway of their KEGG reaction, so a group may be only a fragment of its pathway. Arrows are two-way because the pipeline did not curate directions.

- CoA + 5-methyl-3-oxo-4-hexenoyl-CoA <-> acetyl-CoA(4-) + 3-methylbut-2-enoyl-CoA in the intracellular. 3-methylcrotonyl-CoA:acetyl-CoA C-acyltransferase (EC 2.3.1.16), encoded by SDEG_1597.
- CoA + 7-methyl-3-oxooct-6-enoyl-CoA OK <-> acetyl-CoA(4-) + 5-methylhex-4-enoyl-CoA in the intracellular. 7-methyl-3-oxo-6-octenoyl-CoA:acetyl-CoA C-acyltransferase (EC 2.3.1.-, 2.3.1.16), encoded by SDEG_1597.